# Tryptophan Metabolism (SMP0398881, PW409765)

Organism: Fusobacterium periodonticum 2_1_31
Category: Metabolite Pathway / Metabolic
Propagated by homology from SMP0000835

## Description
The biosynthesis of L-tryptophan begins with L-glutamine interacting with a chorismate through a anthranilate synthase which results in a L-glutamic acid, a pyruvic acid, a hydrogen ion and a 2-aminobenzoic acid. The aminobenzoic acid interacts with a phosphoribosyl pyrophosphate through an anthranilate synthase component II resulting in a pyrophosphate and a N-(5-phosphoribosyl)-anthranilate. The latter compound is then metabolized by an indole-3-glycerol phosphate synthase / phosphoribosylanthranilate isomerase resulting in a 1-(o-carboxyphenylamino)-1-deoxyribulose 5'-phosphate. This compound then interacts with a hydrogen ion through a indole-3-glycerol phosphate synthase / phosphoribosylanthranilate isomerase resulting in the release of carbon dioxide, a water molecule and a (1S,2R)-1-C-(indol-3-yl)glycerol 3-phosphate. The latter compound then interacts with a D-glyceraldehyde 3-phosphate and an Indole. The indole interacts with an L-serine through a tryptophan synthase, β subunit dimer resulting in a water molecule and an L-tryptophan. The metabolism of L-tryptophan starts with L-tryptophan being dehydrogenated by a tryptophanase / L-cysteine desulfhydrase resulting in the release of a hydrogen ion, an Indole and a 2-aminoacrylic acid. The latter compound is isomerized into a 2-iminopropanoate. This compound then interacts with a water molecule and a hydrogen ion spontaneously resulting in the release of an Ammonium and a pyruvic acid. The pyruvic acid then interacts with a coenzyme A through a NAD driven pyruvate dehydrogenase complex resulting in the release of a NADH, a carbon dioxide and an Acetyl-CoA